Gut microbiome atlas model msp_0637: Metabolism of xenobiotics by cytochrome P450
Organism: Alistipes sp. Marseille-P2431 (metagenomic species pangenome msp_0637)
18 reactions.
The model file names no subsystems; reactions are grouped by the subsystem or pathway that their identifiers have in BiGG, VMH, KEGG or MetaCyc, so a group may be only a fragment of its pathway.

reaction | equation | compartment | EC | gene rule | PMID
rxn04894: 2,2-Dichloroacetaldehyde:glutathione R-transferase | S-(2,2-Dichloro-1-hydroxy)ethyl glutathione -> GSH + 2,2-Dichloroacetaldehyde | cytosol | 2.5.1.18 | - | -
rxn04809: RX:glutathione R-transferase | GSH + (1R,2S)-Naphthalene epoxide -> (1R)-Hydroxy-(2R)-glutathionyl-1,2-dihydronaphthalene | cytosol | 2.5.1.18 | - | -
rxn04810: RX:glutathione R-transferase | GSH + (1S,2R)-Naphthalene epoxide -> (1R)-Glutathionyl-(2R)-hydroxy-1,2-dihydronaphthalene | cytosol | 2.5.1.18 | - | -
rxn04811: RX:glutathione R-transferase | GSH + (1S,2R)-Naphthalene epoxide -> (1S)-Hydroxy-(2S)-glutathionyl-1,2-dihydronaphthalene | cytosol | 2.5.1.18 | - | -
rxn04830: 1-Nitronaphthalene-7,8-oxide:glutathione R-transferase | GSH + 1-Nitronaphthalene-7,8-oxide -> 1-Nitro-7-hydroxy-8-glutathionyl-7,8-dihydronaphthalene | cytosol | 2.5.1.18 | - | -
rxn04831: 1-Nitronaphthalene-7,8-oxide:glutathione R-transferase | GSH + 1-Nitronaphthalene-7,8-oxide -> 1-Nitro-7-glutathionyl-8-hydroxy-7,8-dihydronaphthalene | cytosol | 2.5.1.18 | - | -
rxn04832: 1-Nitronaphthalene-5,6-oxide:glutathione R-transferase | GSH + 1-Nitronaphthalene-5,6-oxide -> 1-Nitro-5-hydroxy-6-glutathionyl-5,6-dihydronaphthalene | cytosol | 2.5.1.18 | - | -
rxn04833: 1-Nitronaphthalene-5,6-oxide:glutathione R-transferase | GSH + 1-Nitronaphthalene-5,6-oxide -> 1-Nitro-5-glutathionyl-6-hydroxy-5,6-dihydronaphthalene | cytosol | 2.5.1.18 | - | -
rxn04872: Bromobenzene-3,4-oxide:glutathione R-transferase | GSH + Bromobenzene-3,4-oxide <-> 3,4-Dihydro-3-hydroxy-4-S-glutathionyl bromobenzene | cytosol | 2.5.1.18 | - | -
rxn04873: Bromobenzene-2,3-oxide:glutathione R-transferase | GSH + Bromobenzene-2,3-oxide <-> 2,3-Dihydro-2-S-glutathionyl-3-hydroxy bromobenzene | cytosol | 2.5.1.18 | - | -
rxn04886: Benzo[a]pyrene-4,5-oxide:glutathione R-transferase | GSH + Benzo[a]pyrene-4,5-oxide -> 4,5-Dihydro-4-hydroxy-5-S-glutathionyl-benzo[a]pyrene | cytosol | 2.5.1.18 | - | -
rxn04887: Benzo[a]pyrene-7,8-diol:glutathione R-transferase | GSH + Benzo[a]pyrene-7,8-diol <-> H2O + 7,8-Dihydro-7-hydroxy-8-S-glutathionyl-benzo[a]pyrene | cytosol | 2.5.1.18 | - | -
rxn04895: 1,1-Dichloroethylene epoxide:glutathione R-transferase | GSH + 2,2-Dichlorooxirane <-> H+ + Cl- + 2-(S-Glutathionyl)acetyl chloride | cytosol | 2.5.1.18 | - | -
rxn04896: Chloroacetyl chloride:glutathione R-transferase | GSH + Chloroacetyl chloride <-> H+ + Cl- + S-(2-Chloroacetyl)glutathione | cytosol | 2.5.1.18 | - | -
rxn04903: Trichloroethene:glutathione R-transferase | GSH + TCE <-> H+ + Cl- + DCVG | cytosol | 2.5.1.18 | - | -
rxn07181: 2-(S-Glutathionyl)acetyl chloride:glutathione R-transferase | GSH + 2-(S-Glutathionyl)acetyl chloride <-> H+ + Cl- + 2-(S-Glutathionyl)acetyl glutathione | cytosol | 2.5.1.18 | - | -
rxn04916: 1,2-Dibromoethane:glutathione R-transferase | GSH + 1,2-Dibromoethane <-> H+ + 2 HBr + Glutathione episulfonium ion | cytosol | 2.5.1.18 | - | -
rxn04919: 2-Bromoacetaldehyde:glutathione R-transferase | GSH + 2-Bromoacetaldehyde <-> H+ + HBr + S-(Formylmethyl)glutathione | cytosol | 2.5.1.18 | - | -